One subsystem of faecalibacterium_taiwanense (brovolia/bacmodel), a genome-scale metabolic model of Faecalibacterium taiwanense: 6 reactions and 3 genes.

- ATP + Acetate ⇌ ADP + Acetylphosphate in the cytosol. ATP:acetate phosphotransferase (EC 2.7.2.1), encoded by scaffold5_size311984_32.
- ATP + Formate + Tetrahydrofolate → Phosphate + ADP + 10-Formyltetrahydrofolate in the cytosol. Formate:tetrahydrofolate ligase (ADP-forming) (EC 6.3.4.3), encoded by scaffold1_size448814_251.
- H2O + 5-10-Methenyltetrahydrofolate ⇌ H+ + 10-Formyltetrahydrofolate in the cytosol. 5,10-Methenyltetrahydrofolate 5-hydrolase(decyclizing) (EC 3.5.4.9), encoded by scaffold3_size318724_206.
- NADP + 5-10-Methylenetetrahydrofolate ⇌ NADPH + 5-10-Methenyltetrahydrofolate in the cytosol. 5,10-methylenetetrahydrofolate:NADP+ oxidoreductase (EC 1.5.1.5), encoded by scaffold3_size318724_206.
- ATP + Propionate ⇌ ADP + Propionyl phosphate in the cytosol. ATP:propanoate phosphotransferase (EC 2.7.2.15, 2.7.2.1), encoded by scaffold5_size311984_32.
- H+ + CO2 + Acetyl-CoA + 2 Reducedferredoxin ⇌ Pyruvate + CoA + 2 Oxidizedferredoxin in the cytosol. pyruvate ferredoxin oxidoreductase (EC 1.2.7.1), no gene assigned.

Subsystem: reductive glycine pathway of autotrophic CO2 fixation